Phenylalanine metabolism in Staphylococcus aureus (strain ECT-R 2)
Subsystem of Path2Models BMID000000142376, a genome-scale metabolic model of Staphylococcus aureus (strain ECT-R 2). It holds 6 reactions and 4 genes.
The model assigns no subsystems; reactions are grouped by the KEGG pathway of their KEGG reaction, so a group may be only a fragment of its pathway. Arrows are two-way because the pipeline did not curate directions.

1. L-Phenylalanine:2-oxoglutarate aminotransferase (MNXR32168_i), EC 2.6.1.1, 2.6.1.24, 2.6.1.42, 2.6.1.5, 2.6.1.57, 2.6.1.58, 2.6.1.60, 2.6.1.7, 2.6.1.9
   2-oxoglutarate + L-phenylalanine ⇌ keto-phenylpyruvate + L-glutamate  (intracellular)
   Genes: ECTR2_2530 or ECTR2_674

2. D-Phenylalanine:2-oxoglutarate aminotransferase (MNXR14849_i), EC 2.6.1.21
   2-oxoglutarate + D-phenylalanine zwitterion ⇌ keto-phenylpyruvate + D-glutamate  (intracellular)
   Genes: ECTR2_1590

3. L-phenylalanine:NAD+ oxidoreductase (deaminating) (MNXR7121_i), EC 1.4.1.20, 1.4.1.9
   H2O + NAD(+) + L-phenylalanine ⇌ H(+) + NADH(2-) + NH4(+) + keto-phenylpyruvate  (intracellular)
   Genes: ECTR2_2530 or ECTR2_674

4. acetaldehyde:NAD+ oxidoreductase (CoA-acetylating) (MNXR353_i), EC 1.2.1.10
   H(+) + NADH(2-) + acetyl-CoA(4-) ⇌ CoA + acetaldehyde + NAD(+)  (intracellular)
   Genes: ECTR2_105

5. L-Phenylalanine:oxygen oxidoreductase (deaminating) (MNXR10200_i), EC 1.4.3.2
   H2O + dioxygen + L-phenylalanine ⇌ NH4(+) + keto-phenylpyruvate + hydrogen peroxide  (intracellular)
   Genes: ECTR2_2530 or ECTR2_674

6. L-phenylalanine:pyruvate aminotransferase (MNXR8072_i), EC 2.6.1.58
   pyruvate + L-phenylalanine ⇌ keto-phenylpyruvate + L-alanine zwitterion  (intracellular)
   Genes: ECTR2_2530 or ECTR2_674